Cardiolipin Biosynthesis CL(22:5(7Z,10Z,13Z,16Z,19Z)/16:1(9Z)/18:0/14:0) (SMP0236964)

Organism: Homo sapiens
Category: Metabolite Pathway / Metabolic

Description:
Cardiolipin (CL) is an important component of the inner mitochondrial membrane where it constitutes about 20% of the total lipid composition. It is essential for the optimal function of numerous enzymes that are involved in mitochondrial energy metabolism (Wikipedia). Cardiolipin biosynthesis occurs mainly in the mitochondria, but there also exists an alternative synthesis route for CDP-diacylglycerol that takes place in the endoplasmic reticulum. This second route may supplement this pathway. All membrane-localized enzymes are coloured dark green in the image. First, dihydroxyacetone phosphate (or glycerone phosphate) from glycolysis is used by the cytosolic enzyme glycerol-3-phosphate dehydrogenase [NAD(+)] to synthesize sn-glycerol 3-phosphate. Second, the mitochondrial outer membrane enzyme glycerol-3-phosphate acyltransferase esterifies an acyl-group to the sn-1 position of sn-glycerol 3-phosphate to form 1-acyl-sn-glycerol 3-phosphate (lysophosphatidic acid or LPA). Third, the enzyme 1-acyl-sn-glycerol-3-phosphate acyltransferase converts LPA into phosphatidic acid (PA or 1,2-diacyl-sn-glycerol 3-phosphate) by esterifying an acyl-group to the sn-2 position of the glycerol backbone. PA is then transferred to the inner mitochondrial membrane to continue cardiolipin synthesis. Fourth, magnesium-dependent phosphatidate cytidylyltransferase catalyzes the conversion of PA into CDP-diacylglycerol. Fifth, CDP-diacylglycerol--glycerol-3-phosphate 3-phosphatidyltransferase synthesizes phosphatidylglycerophosphate (PGP). Sixth, phosphatidylglycerophosphatase and protein-tyrosine phosphatase dephosphorylates PGP to form phosphatidylglycerol (PG). Last, cardiolipin synthase catalyzes the synthesis of cardiolipin by transferring a phosphatidyl group from a second CDP-diacylglycerol to PG. It requires a divalent metal cation cofactor.

Reactions among these elements:
1. Dihydroxyacetone phosphate + NADH => Glycerol 3-phosphate + NAD; catalyst: Glycerol-3-phosphate dehydrogenase [NAD(+)], cytoplasmic (GPD1)
2. Clupanodonoyl-CoA + Glycerol 3-phosphate => Coenzyme A + LysoPA(22:5(7Z,10Z,13Z,16Z,19Z)/0:0); catalyst: Glycerol-3-phosphate acyltransferase (GPAM)
3. LysoPA(22:5(7Z,10Z,13Z,16Z,19Z)/0:0) + Palmitoleyl-CoA => PA(22:5(7Z,10Z,13Z,16Z,19Z)/16:1(9Z)) + Coenzyme A; catalyst: 1-Acyl-sn-glycerol-3-phosphate acyltransferase epsilon (AGPAT5)
4. Cytidine triphosphate + PA(22:5(7Z,10Z,13Z,16Z,19Z)/16:1(9Z)) => Pyrophosphate + CDP-DG(22:5(7Z,10Z,13Z,16Z,19Z)/16:1(9Z)); catalyst: Phosphatidate cytidylyltransferase 2 (CDS2)
5. CDP-DG(22:5(7Z,10Z,13Z,16Z,19Z)/16:1(9Z)) + Glycerol 3-phosphate => PGP(22:5(7Z,10Z,13Z,16Z,19Z)/16:1(9Z)) + Cytidine monophosphate; catalyst: CDP-diacylglycerol--glycerol-3-phosphate 3-phosphatidyltransferase, mitochondrial (PGS1)

Proteins:
Glycerol-3-phosphate dehydrogenase [NAD(+)], cytoplasmic (GPD1, P21695); 1-Acyl-sn-glycerol-3-phosphate acyltransferase epsilon (AGPAT5, Q9NUQ2); Phosphatidate cytidylyltransferase 2 (CDS2, O95674); CDP-diacylglycerol--glycerol-3-phosphate 3-phosphatidyltransferase, mitochondrial (PGS1, Q32NB8); Phosphatidylglycerophosphatase and protein-tyrosine phosphatase 1 (PTPMT1, Q8WUK0); Cardiolipin synthase (CRLS1, Q9UJA2); Glycerol-3-phosphate acyltransferase

Genes in the diagram:
GPAM

Metabolites:
CDP-DG(18:0/14:0); CDP-DG(22:5(7Z,10Z,13Z,16Z,19Z)/16:1(9Z)); Clupanodonoyl-CoA; Coenzyme A; Cytidine monophosphate; Cytidine triphosphate; Dihydroxyacetone phosphate; Glycerol 3-phosphate; Hydrogen Ion; LysoPA(22:5(7Z,10Z,13Z,16Z,19Z)/0:0); NAD; NADH; PA(22:5(7Z,10Z,13Z,16Z,19Z)/16:1(9Z)); Palmitoleyl-CoA; PG(16:0/16:0); PGP(22:5(7Z,10Z,13Z,16Z,19Z)/16:1(9Z)); Phosphate; Pyrophosphate; Water

References:
PMID 16678169, PMID 21173190, PMID 22409430, PMID 16460752, PMID 24549054, PMID 7772607, PMID 14702039, PMID 17974005